# De Novo Triacylglycerol Biosynthesis TG(a-21:0/i-20:0/i-14:0) (SMP0038638, PW039542)

Organism: Homo sapiens
Category: Metabolic

## Description
A triglyceride (TG, triacylglycerol, TAG, or triacylglyceride) is an ester derived from glycerol and three fatty acids. Triglycerides are the main constituents of body fat in humans and other animals, as well as vegetable fat. They are also present in the blood to enable the bidirectional transference of adipose fat and blood glucose from the liver, and are a major component of human skin oils. (Wikipedia) De novo biosynthesis of triglycerides is also known as the phosphatidic acid pathway, and it is mainly associated with the liver and adipose tissue. All membrane-localized enzymes are coloured dark green in the image. First, dihydroxyacetone phosphate (or glycerone phosphate) from glycolysis is used by the cytosolic enzyme glycerol-3-phosphate dehydrogenase [NAD(+)] to synthesize sn-glycerol 3-phosphate. Second, the mitochondrial outer membrane enzyme glycerol-3-phosphate acyltransferase esterifies an acyl-group to the sn-1 position of sn-glycerol 3-phosphate to form 1-acyl-sn-glycerol 3-phosphate (lysophosphatidic acid or LPA). The next three steps are localized to the endoplasmic reticulum membrane. The enzyme 1-acyl-sn-glycerol-3-phosphate acyltransferase converts LPA into phosphatidic acid (1,2-diacyl-sn-glycerol 3-phosphate) by esterifying an acyl-group to the sn-2 position of the glycerol backbone. Next, magnesium-dependent phosphatidate phosphatase catalyzes the conversion of phosphatidic acid into diacylglycerol. Last, the enzyme diacylglycerol O-acyltransferase synthesizes triacylglycerol from diacylglycerol and a fatty acyl-CoA.

## Reactions and transport
1. NADH + Dihydroxyacetone phosphate + Hydrogen Ion => NAD + Glycerol 3-phosphate; enzyme: Glycerol-3-phosphate dehydrogenase [NAD(+)], cytoplasmic (GPD1)
2. Anteisoheneicosanoyl-CoA + Glycerol 3-phosphate => Coenzyme A + LPA(a-21:0/0:0); enzyme: Glycerol-3-phosphate acyltransferase 1, mitochondrial (GPAM)
3. LPA(a-21:0/0:0) + Isoeicosanoyl-CoA => Coenzyme A + PA(a-21:0/i-20:0); enzyme: 1-acyl-sn-glycerol-3-phosphate acyltransferase alpha (AGPAT1)
4. Water + PA(a-21:0/i-20:0) => DG(a-21:0/i-20:0/0:0) + Phosphate; enzyme: Phosphatidate phosphatase LPIN1 (LPIN1)
5. DG(a-21:0/i-20:0/0:0) + Isotetradecanoyl-CoA => Coenzyme A + TG(a-21:0/i-20:0/i-14:0); enzyme: Diacylglycerol O-acyltransferase 1 (DGAT1)

## Linked pathways
Glycolysis via Dihydroxyacetone phosphate

## Proteins
Glycerol-3-phosphate acyltransferase 1, mitochondrial (GPAM, Q9HCL2); Glycerol-3-phosphate dehydrogenase [NAD(+)], cytoplasmic (GPD1, P21695); 1-acyl-sn-glycerol-3-phosphate acyltransferase alpha (AGPAT1, Q99943); Diacylglycerol O-acyltransferase 1 (DGAT1, O75907); Phosphatidate phosphatase LPIN1 (LPIN1, Q14693)

## Metabolites
Anteisoheneicosanoyl-CoA; Coenzyme A; DG(a-21:0/i-20:0/0:0); Dihydroxyacetone phosphate; Glycerol 3-phosphate; Hydrogen Ion; Isoeicosanoyl-CoA; Isotetradecanoyl-CoA; LPA(a-21:0/0:0); NAD; NADH; PA(a-21:0/i-20:0); Phosphate; TG(a-21:0/i-20:0/i-14:0); Water

## References
PMID 18238778, PMID 21873652, PMID 16214399, PMID 8944226, PMID 24549054, PMID 7772607, PMID 14702039, PMID 17974005